Pantothenate and CoA biosynthesis in Listeria monocytogenes EGD
Subsystem of Listeria monocytogenes EGD-e (ModelSEED/ProjectNotebooks), a genome-scale metabolic model of Listeria monocytogenes EGD. It holds 12 reactions and 11 genes.
The model file names no subsystems; reactions are grouped by the subsystem or pathway that their identifiers have in BiGG, VMH, KEGG or MetaCyc, so a group may be only a fragment of its pathway.

reaction | equation | compartment | EC | gene rule | PMID
ATP:pantothenate 4'-phosphotransferase | PAN + ATP <-> 4-phosphopantothenate + ADP | cytosol | 2.7.1.33 | peg_915 or peg_219 | -
(R)-4'-Phosphopantothenate:L-cysteine ligase | 4-phosphopantothenate + L-Cysteine + ATP -> PPi + (R)-4'-Phosphopantothenoyl-L-cysteine + AMP | cytosol | 6.3.2.5, 6.3.2.51 | peg_1817 | -
N-[(R)-4'-Phosphopantothenoyl]-L-cysteine carboxy-lyase | (R)-4'-Phosphopantothenoyl-L-cysteine + H+ -> CO2 + Phosphopantetheine | cytosol | 4.1.1.36 | peg_1817 | -
[Acyl-carrier-protein] 4'-pantetheine-phosphohydrolase | ACP + H2O <-> Phosphopantetheine + apo-ACP | cytosol | 3.1.4.14 | GAP | -
ATP:pantetheine-4'-phosphate adenylyltransferase | Phosphopantetheine + ATP <-> PPi + Dephospho-CoA | cytosol | 2.7.7.3 | peg_2043 | -
ATP:dephospho-CoA 3'-phosphotransferase | Dephospho-CoA + ATP -> ADP + CoA | cytosol | 2.7.1.24 | peg_1555 | -
CoA:apo-[acyl-carrier-protein] pantetheinephosphotransferase | CoA + apo-ACP <-> Adenosine 3-5-bisphosphate + ACP | cytosol | 2.7.8.-, 2.7.8.7 | peg_878 | -
phosphopantothenate-cysteine ligase | 4-phosphopantothenate + L-Cysteine + CTP -> PPi + (R)-4'-Phosphopantothenoyl-L-cysteine + CMP | cytosol | 6.3.2.5 | peg_1817 | -
2,3-Dihydroxy-3-methylbutanoate:NADP+ oxidoreductase (isomerizing) | NADPH + ALCTT + H+ <-> NADP + 2,3-Dihydroxy-isovalerate | cytosol | 1.1.1.86 | peg_1977 | -
2,3-Dihydroxy-3-methylbutanoate hydro-lyase | 2,3-Dihydroxy-isovalerate -> 3-Methyl-2-oxobutanoate + H2O | cytosol | 4.2.1.9 | peg_1974 | -
5,10-Methylenetetrahydrofolate:3-methyl-2-oxobutanoate | 5-10-Methylenetetrahydrofolate + 3-Methyl-2-oxobutanoate + H2O <-> Tetrahydrofolate + 2-Dehydropantoate | cytosol | 2.1.2.11 | peg_1893 | -
(R)-Pantoate:NADP+ 2-oxidoreductase | NADP + Pantoate <-> NADPH + H+ + 2-Dehydropantoate | cytosol | 1.1.1.169 | peg_2037 or peg_1977 | -

Genes: GAP, peg_878, peg_1893, peg_915, peg_219, peg_1817, peg_1555, peg_2043, peg_1977, peg_1974, peg_2037